2807624.3 (emmamglass/PATHGENN): Glucosinolate biosynthesis
Organism: Staphylococcus sp. SM9054
6 reactions and 1 gene.
The model file names no subsystems; reactions are grouped by the subsystem or pathway that their identifiers have in BiGG, VMH, KEGG or MetaCyc, so a group may be only a fragment of its pathway.
Gene identifiers with a prefix, such as sau:SA1864, appear to be sequence matches in KEGG and can belong to other species.

- 2-(2'-Methylthio)ethylmalate ⇌ 3-(2'-Methylthio)ethylmalate in the cytosol. 2-(2'-methylthio)ethylmalate hydroxymutase (EC 5.4.4.-), encoded by sau:SA1864.
- 2-(7'-Methylthio)heptylmalate ⇌ 3-(7'-Methylthio)heptylmalate in the cytosol. 2-(3'-methylthio)heptylmalate hydroxymutase (EC 5.4.4.-), encoded by sau:SA1864.
- 2-(4'-Methylthio)butylmalate ⇌ 3-(4'-Methylthio)butylmalate in the cytosol. 2-(3'-methylthio)butylmalate hydroxymutase (EC 5.4.4.-), encoded by sau:SA1864.
- 2-(5'-Methylthio)pentylmalate ⇌ 3-(5'-Methylthio)pentylmalate in the cytosol. 2-(3'-methylthio)pentylmalate hydroxymutase (EC 5.4.4.-), encoded by sau:SA1864.
- 2-(6'-Methylthio)hexylmalate ⇌ 3-(6'-Methylthio)hexylmalate in the cytosol. 2-(3'-methylthio)hexylmalate hydroxymutase (EC 5.4.4.-), encoded by sau:SA1864.
- 2-(3'-Methylthio)propylmalate ⇌ 3-(3'-Methylthio)propylmalate in the cytosol. 2-(3'-methylthio)propylmalate hydroxymutase (EC 5.4.4.-), encoded by sau:SA1864.